# Biosynthesis of secondary metabolites - Moraxella canis (part 1 of 2)
KEGG pathway mcah01110
Organism: Moraxella canis (Prokaryotes > Bacteria > other Gammaproteobacteria > Moraxella)
The steps and any description are KEGG's general ones. This genome's genes are matched to them by orthology.
Only part of this genome's gene assignments is listed here.
Class: Pathway map

## Valine/isoleucine biosynthesis, pyruvate => valine / 2-oxobutanoate => isoleucine (module M00019, complete in this genome)
1) Pyruvate <=> (S)-2-Acetolactate. (S)-2-Acetolactate + CO2 <=> 2 Pyruvate (R00226, EC 2.2.1.6). Catalysed by acetolactate synthase I/II/III large subunit: U0021_03150; acetolactate synthase I/III small subunit: ilvN (U0021_03145).
2) (S)-2-Acetolactate <=> 3-Hydroxy-3-methyl-2-oxobutanoic acid (R05071, EC 1.1.1.86). Catalysed by ketol-acid reductoisomerase: ilvC (U0021_03135).
3) 3-Hydroxy-3-methyl-2-oxobutanoic acid <=> (R)-2,3-Dihydroxy-3-methylbutanoate. (R)-2,3-Dihydroxy-3-methylbutanoate + NADP+ <=> 3-Hydroxy-3-methyl-2-oxobutanoic acid + NADPH + H+ (R04440, EC 1.1.1.86). Catalysed by ketol-acid reductoisomerase: ilvC.
  Alternative to steps 2-3: (S)-2-Acetolactate => (R)-2,3-Dihydroxy-3-methylbutanoate. (R)-2,3-Dihydroxy-3-methylbutanoate + NADP+ <=> (S)-2-Acetolactate + NADPH + H+ (R04439, EC 1.1.1.86). Catalysed by ketol-acid reductoisomerase: ilvC.
4) (R)-2,3-Dihydroxy-3-methylbutanoate <=> 3-Methyl-2-oxobutanoic acid. (R)-2,3-Dihydroxy-3-methylbutanoate <=> 3-Methyl-2-oxobutanoic acid + H2O (R04441, EC 4.2.1.9). Catalysed by dihydroxy-acid dehydratase: ilvD (U0021_07410).
5) 3-Methyl-2-oxobutanoic acid <=> L-Valine. L-Valine + 2-Oxoglutarate <=> 3-Methyl-2-oxobutanoic acid + L-Glutamate (R01214, EC 2.6.1.42). Catalysed by branched-chain amino acid aminotransferase: U0021_01125.
6) New starting compound: 2-Oxobutanoate <=> (S)-2-Aceto-2-hydroxybutanoate. Pyruvate + 2-Oxobutanoate <=> (S)-2-Aceto-2-hydroxybutanoate + CO2 (R08648, EC 2.2.1.6). Catalysed by acetolactate synthase I/II/III large subunit: U0021_03150; acetolactate synthase I/III small subunit: ilvN.
7) (S)-2-Aceto-2-hydroxybutanoate <=> (R)-3-Hydroxy-3-methyl-2-oxopentanoate (R05069, EC 1.1.1.86). Catalysed by ketol-acid reductoisomerase: ilvC.
8) (R)-3-Hydroxy-3-methyl-2-oxopentanoate <=> (R)-2,3-Dihydroxy-3-methylpentanoate. (R)-2,3-Dihydroxy-3-methylpentanoate + NADP+ <=> (R)-3-Hydroxy-3-methyl-2-oxopentanoate + NADPH + H+ (R05068, EC 1.1.1.86). Catalysed by ketol-acid reductoisomerase: ilvC.
9) (R)-2,3-Dihydroxy-3-methylpentanoate <=> (S)-3-Methyl-2-oxopentanoic acid. (R)-2,3-Dihydroxy-3-methylpentanoate <=> (S)-3-Methyl-2-oxopentanoic acid + H2O (R05070, EC 4.2.1.9). Catalysed by dihydroxy-acid dehydratase: ilvD.
10) (S)-3-Methyl-2-oxopentanoic acid <=> L-Isoleucine. L-Isoleucine + 2-Oxoglutarate <=> (S)-3-Methyl-2-oxopentanoic acid + L-Glutamate (R02199, EC 2.6.1.42). Catalysed by branched-chain amino acid aminotransferase: U0021_01125.

## Histidine biosynthesis, PRPP => histidine (module M00026, complete in this genome)
1) 5-Phospho-alpha-D-ribose 1-diphosphate <=> 1-(5-Phospho-D-ribosyl)-ATP. 1-(5-Phospho-D-ribosyl)-ATP + Diphosphate <=> ATP + 5-Phospho-alpha-D-ribose 1-diphosphate (R01071, EC 2.4.2.17). Catalysed by ATP phosphoribosyltransferase: hisG (U0021_04125).
2) 1-(5-Phospho-D-ribosyl)-ATP <=> Phosphoribosyl-AMP. 1-(5-Phospho-D-ribosyl)-ATP + H2O <=> Phosphoribosyl-AMP + Diphosphate (R04035, EC 3.6.1.31). Catalysed by phosphoribosyl-AMP cyclohydrolase / phosphoribosyl-ATP pyrophosphohydrolase: hisIE (U0021_05585).
3) Phosphoribosyl-AMP <=> 5-(5-Phospho-D-ribosylaminoformimino)-1-(5-phosphoribosyl)-imidazole-4-carboxamide. Phosphoribosyl-AMP + H2O <=> 5-(5-Phospho-D-ribosylaminoformimino)-1-(5-phosphoribosyl)-imidazole-4-carboxamide (R04037, EC 3.5.4.19). Catalysed by phosphoribosyl-AMP cyclohydrolase / phosphoribosyl-ATP pyrophosphohydrolase: hisIE.
4) 5-(5-Phospho-D-ribosylaminoformimino)-1-(5-phosphoribosyl)-imidazole-4-carboxamide <=> N-(5'-Phospho-D-1'-ribulosylformimino)-5-amino-1-(5''-phospho-D-ribosyl)-4-imidazolecarboxamide (R04640, EC 5.3.1.16). Catalysed by phosphoribosylformimino-5-aminoimidazole carboxamide ribotide isomerase: hisA (U0021_02800).
5) N-(5'-Phospho-D-1'-ribulosylformimino)-5-amino-1-(5''-phospho-D-ribosyl)-4-imidazolecarboxamide <=> D-erythro-1-(Imidazol-4-yl)glycerol 3-phosphate. N-(5'-Phospho-D-1'-ribulosylformimino)-5-amino-1-(5''-phospho-D-ribosyl)-4-imidazolecarboxamide + L-Glutamine <=> D-erythro-1-(Imidazol-4-yl)glycerol 3-phosphate + 1-(5'-Phosphoribosyl)-5-amino-4-imidazolecarboxamide + L-Glutamate (R04558, EC 4.3.2.10). Catalysed by imidazole glycerol-phosphate synthase subunit HisF: hisF (U0021_04295); imidazole glycerol-phosphate synthase subunit HisH: hisH (U0021_04620).
6) D-erythro-1-(Imidazol-4-yl)glycerol 3-phosphate <=> 3-(Imidazol-4-yl)-2-oxopropyl phosphate. D-erythro-1-(Imidazol-4-yl)glycerol 3-phosphate <=> 3-(Imidazol-4-yl)-2-oxopropyl phosphate + H2O (R03457, EC 4.2.1.19). Catalysed by imidazoleglycerol-phosphate dehydratase: hisB (U0021_04615).
7) 3-(Imidazol-4-yl)-2-oxopropyl phosphate <=> L-Histidinol phosphate. L-Histidinol phosphate + 2-Oxoglutarate <=> 3-(Imidazol-4-yl)-2-oxopropyl phosphate + L-Glutamate (R03243, EC 2.6.1.9). Catalysed by histidinol-phosphate aminotransferase: hisC (U0021_04110).
8) L-Histidinol phosphate <=> L-Histidinol. Reaction R03013.
9) L-Histidinol <=> L-Histidinal. L-Histidinol + NAD+ <=> L-Histidinal + NADH + H+ (R03012, EC 1.1.1.23). Catalysed by histidinol dehydrogenase: hisD (U0021_04115).
10) L-Histidinal <=> L-Histidine. L-Histidinal + H2O + NAD+ <=> L-Histidine + NADH + H+ (R01163, EC 1.1.1.23). Catalysed by histidinol dehydrogenase: hisD.

## Heme biosynthesis, plants and bacteria, glutamate => heme (module M00121, complete in this genome)
1) L-Glutamate <=> L-Glutamyl-tRNA(Glu). tRNA(Glu) + L-Glutamate + ATP <=> L-Glutamyl-tRNA(Glu) + Diphosphate + AMP (R05578, EC 6.1.1.17). Catalysed by glutamyl-tRNA synthetase: gltX (U0021_04255).
2) L-Glutamyl-tRNA(Glu) <=> (S)-4-Amino-5-oxopentanoate. L-Glutamyl-tRNA(Glu) + NADPH + H+ <=> (S)-4-Amino-5-oxopentanoate + tRNA(Glu) + NADP+ (R04109, EC 1.2.1.70). Catalysed by glutamyl-tRNA reductase: hemA (U0021_05970).
3) (S)-4-Amino-5-oxopentanoate <=> 5-Aminolevulinate. 5-Aminolevulinate <=> (S)-4-Amino-5-oxopentanoate (R02272, EC 5.4.3.8). Catalysed by glutamate-1-semialdehyde 2,1-aminomutase: hemL (U0021_06070).
4) 5-Aminolevulinate <=> Porphobilinogen. 2 5-Aminolevulinate <=> Porphobilinogen + 2 H2O (R00036, EC 4.2.1.24). Catalysed by porphobilinogen synthase: hemB (U0021_07365).
5) Porphobilinogen <=> Hydroxymethylbilane. 4 Porphobilinogen + H2O <=> Hydroxymethylbilane + 4 Ammonia (R00084, EC 2.5.1.61). Catalysed by hydroxymethylbilane synthase: hemC (U0021_05005).
6) Hydroxymethylbilane <=> Uroporphyrinogen III. Reaction R03165.
7) Uroporphyrinogen III <=> Coproporphyrinogen III. Uroporphyrinogen III <=> Coproporphyrinogen III + 4 CO2 (R03197, EC 4.1.1.37). Catalysed by uroporphyrinogen decarboxylase: hemE (U0021_01535).
8) Coproporphyrinogen III <=> Protoporphyrinogen IX. Coproporphyrinogen III + Oxygen <=> Protoporphyrinogen IX + 2 CO2 + 2 H2O (R03220, EC 1.3.3.3). Catalysed by coproporphyrinogen III oxidase: hemF (U0021_02550). Alternatively: Coproporphyrinogen III + 2 S-Adenosyl-L-methionine <=> Protoporphyrinogen IX + 2 CO2 + 2 L-Methionine + 2 5'-Deoxyadenosine (R06895, EC 1.3.98.3). Catalysed by oxygen-independent coproporphyrinogen III oxidase: hemN (U0021_03475).
9) Protoporphyrinogen IX => Protoporphyrin. Protoporphyrinogen IX + 3 Acceptor <=> Protoporphyrin + 3 Reduced acceptor (R12605, EC 1.3.99.-). Catalysed by protoporphyrinogen IX oxidase: hemJ (U0021_07135).
10) Protoporphyrin <=> Heme. Protoporphyrin + Fe2+ <=> Heme + 2 H+ (R00310, EC 4.98.1.1). Catalysed by protoporphyrin/coproporphyrin ferrochelatase: hemH (U0021_06635).

## Shikimate pathway, phosphoenolpyruvate + erythrose-4P => chorismate (module M00022, complete in this genome)
1) Phosphoenolpyruvate + D-Erythrose 4-phosphate <=> 2-Dehydro-3-deoxy-D-arabino-heptonate 7-phosphate. Phosphoenolpyruvate + D-Erythrose 4-phosphate + H2O <=> 2-Dehydro-3-deoxy-D-arabino-heptonate 7-phosphate + Orthophosphate (R01826, EC 2.5.1.54). Catalysed by 3-deoxy-7-phosphoheptulonate synthase: U0021_01250.
2) 2-Dehydro-3-deoxy-D-arabino-heptonate 7-phosphate <=> 3-Dehydroquinate. 2-Dehydro-3-deoxy-D-arabino-heptonate 7-phosphate <=> 3-Dehydroquinate + Orthophosphate (R03083, EC 4.2.3.4). Catalysed by 3-dehydroquinate synthase: aroB (U0021_02655).
3) 3-Dehydroquinate <=> 3-Dehydroshikimate. 3-Dehydroquinate <=> 3-Dehydroshikimate + H2O (R03084, EC 4.2.1.10). Catalysed by 3-dehydroquinate dehydratase II: aroQ (U0021_00960).
4) 3-Dehydroshikimate <=> Shikimate. Shikimate + NADP+ <=> 3-Dehydroshikimate + NADPH + H+ (R02413, EC 1.1.1.25). Catalysed by shikimate dehydrogenase: aroE (U0021_06160).
5) Shikimate <=> Shikimate 3-phosphate. ATP + Shikimate <=> ADP + Shikimate 3-phosphate (R02412, EC 2.7.1.71). Catalysed by shikimate kinase: U0021_02660.
6) Shikimate 3-phosphate <=> 5-O-(1-Carboxyvinyl)-3-phosphoshikimate. Phosphoenolpyruvate + Shikimate 3-phosphate <=> Orthophosphate + 5-O-(1-Carboxyvinyl)-3-phosphoshikimate (R03460, EC 2.5.1.19). Catalysed by cyclohexadieny/prephenate dehydrogenase / 3-phosphoshikimate 1-carboxyvinyltransferase: U0021_09865.
7) 5-O-(1-Carboxyvinyl)-3-phosphoshikimate <=> Chorismate. 5-O-(1-Carboxyvinyl)-3-phosphoshikimate <=> Chorismate + Orthophosphate (R01714, EC 4.2.3.5). Catalysed by chorismate synthase: aroC (U0021_01220).

## Tryptophan biosynthesis, chorismate => tryptophan (module M00023, complete in this genome)
1) Chorismate <=> Anthranilate. Chorismate + Ammonia <=> Anthranilate + Pyruvate + H2O (R00985, EC 4.1.3.27). Catalysed by anthranilate synthase component I: U0021_06215; anthranilate synthase component II: U0021_09680. Alternatively: Chorismate + L-Glutamine <=> Anthranilate + Pyruvate + L-Glutamate (R00986, EC 4.1.3.27). Catalysed by anthranilate synthase component I: U0021_06215; anthranilate synthase component II: U0021_09680.
2) Anthranilate <=> N-(5-Phospho-D-ribosyl)anthranilate. N-(5-Phospho-D-ribosyl)anthranilate + Diphosphate <=> Anthranilate + 5-Phospho-alpha-D-ribose 1-diphosphate (R01073, EC 2.4.2.18). Catalysed by anthranilate phosphoribosyltransferase: trpD (U0021_09675).
3) N-(5-Phospho-D-ribosyl)anthranilate <=> 1-(2-Carboxyphenylamino)-1-deoxy-D-ribulose 5-phosphate (R03509, EC 5.3.1.24). Catalysed by phosphoribosylanthranilate isomerase: U0021_02600.
4) 1-(2-Carboxyphenylamino)-1-deoxy-D-ribulose 5-phosphate <=> Indoleglycerol phosphate. 1-(2-Carboxyphenylamino)-1-deoxy-D-ribulose 5-phosphate <=> Indoleglycerol phosphate + CO2 + H2O (R03508, EC 4.1.1.48). Catalysed by indole-3-glycerol phosphate synthase: trpC (U0021_09670).
5) Indoleglycerol phosphate <=> L-Tryptophan. L-Serine + Indoleglycerol phosphate <=> L-Tryptophan + D-Glyceraldehyde 3-phosphate + H2O (R02722, EC 4.2.1.20). Catalysed by tryptophan synthase alpha chain: trpA (U0021_02585); tryptophan synthase beta chain: trpB (U0021_02590).

## Leucine biosynthesis, 2-oxoisovalerate => 2-oxoisocaproate (module M00432, complete in this genome)
1) 3-Methyl-2-oxobutanoic acid + Acetyl-CoA <=> alpha-Isopropylmalate. alpha-Isopropylmalate + CoA <=> Acetyl-CoA + 3-Methyl-2-oxobutanoic acid + H2O (R01213, EC 2.3.3.13). Catalysed by 2-isopropylmalate synthase: leuA (U0021_01440).
2) alpha-Isopropylmalate <=> (2R,3S)-3-Isopropylmalate. alpha-Isopropylmalate <=> 2-Isopropylmaleate + H2O (R03968, EC 4.2.1.33). Catalysed by 3-isopropylmalate/(R)-2-methylmalate dehydratase large subunit: leuC (U0021_00585); 3-isopropylmalate/(R)-2-methylmalate dehydratase small subunit: leuD (U0021_00580). Then: (2R,3S)-3-Isopropylmalate <=> 2-Isopropylmaleate + H2O (R04001, EC 4.2.1.33). Catalysed by 3-isopropylmalate/(R)-2-methylmalate dehydratase large subunit: leuC; 3-isopropylmalate/(R)-2-methylmalate dehydratase small subunit: leuD.
3) (2R,3S)-3-Isopropylmalate => 4-Methyl-2-oxopentanoate. (2R,3S)-3-Isopropylmalate + NAD+ <=> (2S)-2-Isopropyl-3-oxosuccinate + NADH + H+ (R04426, EC 1.1.1.85). Catalysed by 3-isopropylmalate dehydrogenase: leuB (U0021_00570). Then: 4-Methyl-2-oxopentanoate + CO2 <=> (2S)-2-Isopropyl-3-oxosuccinate (R01652). Non-enzymatic.

## Phenylalanine biosynthesis, chorismate => phenylpyruvate => phenylalanine (module M00024, complete in this genome)
1) Chorismate <=> Prephenate (R01715, EC 5.4.99.5). Catalysed by chorismate mutase / prephenate dehydratase: pheA (U0021_09860).
2) Prephenate <=> Phenylpyruvate. Prephenate <=> Phenylpyruvate + H2O + CO2 (R01373, EC 4.2.1.51). Catalysed by chorismate mutase / prephenate dehydratase: pheA.
3) Phenylpyruvate <=> L-Phenylalanine. L-Phenylalanine + 2-Oxoglutarate <=> Phenylpyruvate + L-Glutamate (R00694, EC 2.6.1.57, 2.6.1.9). Catalysed by histidinol-phosphate aminotransferase: hisC; aromatic-amino-acid transaminase: U0021_04435.

## Tyrosine biosynthesis, chorismate => arogenate => tyrosine (module M00040, complete in this genome)
1) Chorismate <=> Prephenate. Reaction R01715 (pheA), as in step 1 of module M00024.
2) Prephenate <=> L-Arogenate. Oxaloacetate + L-Arogenate <=> L-Aspartate + Prephenate (R01731, EC 2.6.1.57). Catalysed by aromatic-amino-acid transaminase: U0021_04435.
3) L-Arogenate <=> L-Tyrosine. L-Arogenate + NAD+ <=> L-Tyrosine + CO2 + NADH + H+ (R00732, EC 1.3.1.43). Catalysed by cyclohexadieny/prephenate dehydrogenase / 3-phosphoshikimate 1-carboxyvinyltransferase: U0021_09865.

## Glyoxylate cycle (module M00012, complete in this genome)
1) Acetyl-CoA + Oxaloacetate <=> Citrate. Citrate + CoA <=> Acetyl-CoA + H2O + Oxaloacetate (R00351, EC 2.3.3.1, 2.3.3.5). Catalysed by citrate synthase: gltA (U0021_05300); 2-methylcitrate synthase: prpC (U0021_04735).
2) Citrate <=> cis-Aconitate. Citrate <=> cis-Aconitate + H2O (R01325, EC 4.2.1.3). Catalysed by aconitate hydratase 2 / 2-methylisocitrate dehydratase: U0021_07010.
3) cis-Aconitate <=> Isocitrate. Isocitrate <=> cis-Aconitate + H2O (R01900, EC 4.2.1.3). Catalysed by aconitate hydratase 2 / 2-methylisocitrate dehydratase: U0021_07010.
4) Isocitrate <=> Glyoxylate. Reaction R00479.
5) Acetyl-CoA + Glyoxylate => (S)-Malate. Reaction R00472 or R00473 then R10612.
6) (S)-Malate <=> Oxaloacetate. Reaction R00342.

## Cysteine biosynthesis, serine => cysteine (module M00021, complete in this genome)
1) L-Serine <=> O-Acetyl-L-serine. L-Serine + Acetyl-CoA <=> O-Acetyl-L-serine + CoA (R00586, EC 2.3.1.30). Catalysed by serine O-acetyltransferase: cysE (U0021_01350).
2) O-Acetyl-L-serine + Hydrogen sulfide <=> L-Cysteine. O-Acetyl-L-serine + Hydrogen sulfide <=> L-Cysteine + Acetate (R00897, EC 2.5.1.47). Catalysed by cysteine synthase: cysK (U0021_04550).

## C5 isoprenoid biosynthesis, non-mevalonate pathway (module M00096, partly present)
1) D-Glyceraldehyde 3-phosphate + Pyruvate <=> 1-Deoxy-D-xylulose 5-phosphate. Pyruvate + D-Glyceraldehyde 3-phosphate <=> 1-Deoxy-D-xylulose 5-phosphate + CO2 (R05636, EC 2.2.1.7). Catalysed by 1-deoxy-D-xylulose-5-phosphate synthase: dxs (U0021_02540).
2) 1-Deoxy-D-xylulose 5-phosphate <=> 2-C-Methyl-D-erythritol 4-phosphate. 2-C-Methyl-D-erythritol 4-phosphate + NADP+ <=> 1-Deoxy-D-xylulose 5-phosphate + NADPH + H+ (R05688, EC 1.1.1.267). Catalysed by 1-deoxy-D-xylulose-5-phosphate reductoisomerase: dxr (U0021_07830).
3) 2-C-Methyl-D-erythritol 4-phosphate <=> 4-(Cytidine 5'-diphospho)-2-C-methyl-D-erythritol. 2-C-Methyl-D-erythritol 4-phosphate + CTP <=> 4-(Cytidine 5'-diphospho)-2-C-methyl-D-erythritol + Diphosphate (R05633, EC 2.7.7.60). Catalysed by 2-C-methyl-D-erythritol 4-phosphate cytidylyltransferase: ispD (U0021_01980).
4) 4-(Cytidine 5'-diphospho)-2-C-methyl-D-erythritol <=> 2-Phospho-4-(cytidine 5'-diphospho)-2-C-methyl-D-erythritol. 4-(Cytidine 5'-diphospho)-2-C-methyl-D-erythritol + ATP <=> 2-Phospho-4-(cytidine 5'-diphospho)-2-C-methyl-D-erythritol + ADP (R05634, EC 2.7.1.148). Catalysed by 4-diphosphocytidyl-2-C-methyl-D-erythritol kinase: ispE (U0021_05955).
5) 2-Phospho-4-(cytidine 5'-diphospho)-2-C-methyl-D-erythritol <=> 2-C-Methyl-D-erythritol 2,4-cyclodiphosphate. 2-Phospho-4-(cytidine 5'-diphospho)-2-C-methyl-D-erythritol <=> 2-C-Methyl-D-erythritol 2,4-cyclodiphosphate + CMP (R05637, EC 4.6.1.12). Catalysed by 2-C-methyl-D-erythritol 2,4-cyclodiphosphate synthase: ispF (U0021_08050).
6) 2-C-Methyl-D-erythritol 2,4-cyclodiphosphate <=> 1-Hydroxy-2-methyl-2-butenyl 4-diphosphate. 2-C-Methyl-D-erythritol 2,4-cyclodiphosphate + 2 Reduced ferredoxin <=> 1-Hydroxy-2-methyl-2-butenyl 4-diphosphate + H2O + 2 Oxidized ferredoxin (R08689, EC 1.17.7.1). Catalysed by (E)-4-hydroxy-3-methylbut-2-enyl-diphosphate synthase: ispG (U0021_01310). Alternatively: 1-Hydroxy-2-methyl-2-butenyl 4-diphosphate + H2O + Oxidized flavodoxin <=> 2-C-Methyl-D-erythritol 2,4-cyclodiphosphate + Reduced flavodoxin (R10859, EC 1.17.7.3). Catalysed by (E)-4-hydroxy-3-methylbut-2-enyl-diphosphate synthase: ispG.
7) 1-Hydroxy-2-methyl-2-butenyl 4-diphosphate <=> Isopentenyl diphosphate. 1-Hydroxy-2-methyl-2-butenyl 4-diphosphate + 2 Reduced ferredoxin + 2 H+ <=> Isopentenyl diphosphate + 2 Oxidized ferredoxin + H2O (R05884, EC 1.17.7.4). Catalysed by 4-hydroxy-3-methylbut-2-en-1-yl diphosphate reductase: ispH (U0021_06805).
8) Isopentenyl diphosphate <=> Dimethylallyl diphosphate. Reaction R01123.

## Ubiquinone biosynthesis, prokaryotes, chorismate (+ polyprenyl-PP) => ubiquinol (module M00117, partly present)
1) Chorismate <=> 4-Hydroxybenzoate. 4-Hydroxybenzoate + Pyruvate <=> Chorismate (R01302, EC 4.1.3.40). Catalysed by chorismate lyase: U0021_03565.
2) 4-Hydroxybenzoate + all-trans-Polyprenyl diphosphate <=> 4-Hydroxy-3-polyprenylbenzoate. all-trans-Polyprenyl diphosphate + 4-Hydroxybenzoate <=> 4-Hydroxy-3-polyprenylbenzoate + Diphosphate (R05000, EC 2.5.1.39). Catalysed by 4-hydroxybenzoate polyprenyltransferase: ubiA (U0021_02115).
3) 4-Hydroxy-3-polyprenylbenzoate <=> 2-Polyprenylphenol. Reaction R04985.
4) 2-Polyprenylphenol <=> 2-Polyprenyl-6-hydroxyphenol. 2-Polyprenylphenol + NADPH + H+ + Oxygen <=> 2-Polyprenyl-6-hydroxyphenol + NADP+ + H2O (R08768, EC 1.14.13.240). Catalysed by 2-polyprenylphenol 6-hydroxylase: U0021_00875.
5) 2-Polyprenyl-6-hydroxyphenol <=> 2-Polyprenyl-6-methoxyphenol. 2-Polyprenyl-6-hydroxyphenol + S-Adenosyl-L-methionine <=> 2-Polyprenyl-6-methoxyphenol + S-Adenosyl-L-homocysteine (R08769, EC 2.1.1.222). Catalysed by 2-polyprenyl-6-hydroxyphenyl methylase / 3-demethylubiquinone-9 3-methyltransferase: ubiG (U0021_04465).
6) 2-Polyprenyl-6-methoxyphenol <=> 2-Methoxy-6-all-trans-polyprenyl-1,4-benzoquinol. 2-Polyprenyl-6-methoxyphenol + Oxygen <=> 2-Methoxy-6-all-trans-polyprenyl-1,4-benzoquinol + H2O (R12658, EC 1.14.13.-). Catalysed by 2-octaprenyl-6-methoxyphenol hydroxylase: U0021_01730.
7) 2-Methoxy-6-all-trans-polyprenyl-1,4-benzoquinol <=> 5-Methoxy-2-methyl-3-(all-trans-polyprenyl)benzene-1,4-diol. S-Adenosyl-L-methionine + 2-Methoxy-6-all-trans-polyprenyl-1,4-benzoquinol <=> S-Adenosyl-L-homocysteine + 5-Methoxy-2-methyl-3-(all-trans-polyprenyl)benzene-1,4-diol (R09737, EC 2.1.1.201). Catalysed by demethylmenaquinone methyltransferase / 2-methoxy-6-polyprenyl-1,4-benzoquinol methylase: ubiE (U0021_08215).
8) 5-Methoxy-2-methyl-3-(all-trans-polyprenyl)benzene-1,4-diol <=> 3-Demethylubiquinol. Reaction R12067.
9) 3-Demethylubiquinol <=> Ubiquinol. S-Adenosyl-L-methionine + 3-Demethylubiquinol <=> S-Adenosyl-L-homocysteine + Ubiquinol (R12657, EC 2.1.1.64). Catalysed by 2-polyprenyl-6-hydroxyphenyl methylase / 3-demethylubiquinone-9 3-methyltransferase: ubiG.

## Siroheme biosynthesis, glutamyl-tRNA => siroheme (module M00846, partly present)
1) L-Glutamyl-tRNA(Glu) <=> (S)-4-Amino-5-oxopentanoate. Reaction R04109 (hemA), as in step 2 of module M00121.
2) (S)-4-Amino-5-oxopentanoate <=> 5-Aminolevulinate. Reaction R02272 (hemL), as in step 3 of module M00121.
3) 5-Aminolevulinate <=> Porphobilinogen. Reaction R00036 (hemB), as in step 4 of module M00121.
4) Porphobilinogen <=> Hydroxymethylbilane. Reaction R00084 (hemC), as in step 5 of module M00121.
5) Hydroxymethylbilane <=> Uroporphyrinogen III. Reaction R03165.
6) Uroporphyrinogen III <=> Precorrin 2. 2 S-Adenosyl-L-methionine + Uroporphyrinogen III <=> 2 S-Adenosyl-L-homocysteine + Precorrin 2 (R03194, EC 2.1.1.107). Catalysed by uroporphyrin-III C-methyltransferase / precorrin-2 dehydrogenase / sirohydrochlorin ferrochelatase: cysG (U0021_01100).
7) Precorrin 2 <=> Sirohydrochlorin. Precorrin 2 + NAD+ <=> Sirohydrochlorin + NADH + H+ (R03947, EC 1.3.1.76). Catalysed by uroporphyrin-III C-methyltransferase / precorrin-2 dehydrogenase / sirohydrochlorin ferrochelatase: cysG.
8) Sirohydrochlorin <=> Siroheme. Siroheme + 2 H+ <=> Fe2+ + Sirohydrochlorin (R02864, EC 4.99.1.4). Catalysed by uroporphyrin-III C-methyltransferase / precorrin-2 dehydrogenase / sirohydrochlorin ferrochelatase: cysG.

## Lysine biosynthesis, DAP aminotransferase pathway, aspartate => lysine (module M00527, partly present)
1) L-Aspartate <=> 4-Phospho-L-aspartate. Reaction R00480.
2) 4-Phospho-L-aspartate <=> L-Aspartate 4-semialdehyde. L-Aspartate 4-semialdehyde + Orthophosphate + NADP+ <=> 4-Phospho-L-aspartate + NADPH + H+ (R02291, EC 1.2.1.11). Catalysed by aspartate-semialdehyde dehydrogenase: asd (U0021_01635).
3) L-Aspartate 4-semialdehyde <=> (2S,4S)-4-Hydroxy-2,3,4,5-tetrahydrodipicolinate. L-Aspartate 4-semialdehyde + Pyruvate <=> (2S,4S)-4-Hydroxy-2,3,4,5-tetrahydrodipicolinate + H2O (R10147, EC 4.3.3.7). Catalysed by 4-hydroxy-tetrahydrodipicolinate synthase: dapA (U0021_06190).
4) (2S,4S)-4-Hydroxy-2,3,4,5-tetrahydrodipicolinate <=> 2,3,4,5-Tetrahydrodipicolinate. 2,3,4,5-Tetrahydrodipicolinate + NAD+ + H2O <=> (2S,4S)-4-Hydroxy-2,3,4,5-tetrahydrodipicolinate + NADH + H+ (R04198, EC 1.17.1.8). Catalysed by 4-hydroxy-tetrahydrodipicolinate reductase: dapB (U0021_05180). Alternatively: 2,3,4,5-Tetrahydrodipicolinate + NADP+ + H2O <=> (2S,4S)-4-Hydroxy-2,3,4,5-tetrahydrodipicolinate + NADPH + H+ (R04199, EC 1.17.1.8). Catalysed by 4-hydroxy-tetrahydrodipicolinate reductase: dapB.
5) 2,3,4,5-Tetrahydrodipicolinate <=> LL-2,6-Diaminoheptanedioate. Reaction R07613.
6) LL-2,6-Diaminoheptanedioate <=> meso-2,6-Diaminoheptanedioate (R02735, EC 5.1.1.7). Catalysed by diaminopimelate epimerase: dapF (U0021_02935).
7) meso-2,6-Diaminoheptanedioate <=> L-Lysine. meso-2,6-Diaminoheptanedioate <=> L-Lysine + CO2 (R00451, EC 4.1.1.20). Catalysed by diaminopimelate decarboxylase: lysA (U0021_02930).

## Threonine biosynthesis, aspartate => homoserine => threonine (module M00018, partly present)
1) L-Aspartate <=> 4-Phospho-L-aspartate. Reaction R00480.
2) 4-Phospho-L-aspartate <=> L-Aspartate 4-semialdehyde. Reaction R02291 (asd), as in step 2 of module M00527.
3) L-Aspartate 4-semialdehyde <=> L-Homoserine. L-Homoserine + NAD+ <=> L-Aspartate 4-semialdehyde + NADH + H+ (R01773, EC 1.1.1.3). Catalysed by homoserine dehydrogenase: U0021_07520. Alternatively: L-Homoserine + NADP+ <=> L-Aspartate 4-semialdehyde + NADPH + H+ (R01775, EC 1.1.1.3). Catalysed by homoserine dehydrogenase: U0021_07520.
4) L-Homoserine <=> O-Phospho-L-homoserine. ATP + L-Homoserine <=> ADP + O-Phospho-L-homoserine (R01771, EC 2.7.1.39). Catalysed by homoserine kinase type II: U0021_04290.
5) O-Phospho-L-homoserine <=> L-Threonine. O-Phospho-L-homoserine + H2O <=> L-Threonine + Orthophosphate (R01466, EC 4.2.3.1). Catalysed by threonine synthase: thrC (U0021_04870).

## Ornithine-ammonia cycle (module M00978, partly present)
1) Ammonia <=> L-Glutamine. ATP + L-Glutamate + Ammonia <=> ADP + Orthophosphate + L-Glutamine (R00253, EC 6.3.1.2). Catalysed by glutamine synthetase: glnA (U0021_00880).
2) L-Glutamine <=> Carbamoyl phosphate. 2 ATP + L-Glutamine + HCO3- + H2O <=> 2 ADP + Orthophosphate + L-Glutamate + Carbamoyl phosphate (R00575, EC 6.3.5.5). Catalysed by carbamoyl-phosphate synthase large subunit: carB (U0021_01070); carbamoyl-phosphate synthase small subunit: carA (U0021_01075).
3) Carbamoyl phosphate <=> L-Citrulline. Carbamoyl phosphate + L-Ornithine <=> Orthophosphate + L-Citrulline (R01398, EC 2.1.3.3). Catalysed by ornithine carbamoyltransferase: argF (U0021_09720).
4) L-Citrulline <=> N-(L-Arginino)succinate. ATP + L-Citrulline + L-Aspartate <=> AMP + Diphosphate + N-(L-Arginino)succinate (R01954, EC 6.3.4.5). Catalysed by argininosuccinate synthase: argG (U0021_02060).
5) N-(L-Arginino)succinate <=> L-Arginine. N-(L-Arginino)succinate <=> Fumarate + L-Arginine (R01086, EC 4.3.2.1). Catalysed by argininosuccinate lyase: argH (U0021_05000).
6) L-Arginine <=> CO2 + Ammonia. Reaction R13308.

## Pantothenate biosynthesis, valine/L-aspartate => pantothenate (module M00119, partly present)
1) L-Valine <=> 3-Methyl-2-oxobutanoic acid. Reaction R01214 (U0021_01125), as in step 5 of module M00019.
2) 3-Methyl-2-oxobutanoic acid <=> 2-Dehydropantoate. 5,10-Methylenetetrahydrofolate + 3-Methyl-2-oxobutanoic acid + H2O <=> Tetrahydrofolate + 2-Dehydropantoate (R01226, EC 2.1.2.11). Catalysed by 3-methyl-2-oxobutanoate hydroxymethyltransferase: panB (U0021_04525).
3) 2-Dehydropantoate <=> (R)-Pantoate. Reaction R02472.
4) New starting compound: L-Aspartate <=> beta-Alanine. L-Aspartate <=> beta-Alanine + CO2 (R00489, EC 4.1.1.11). Catalysed by aspartate 1-decarboxylase: panD (U0021_09685).
5) (R)-Pantoate + beta-Alanine <=> Pantothenate. ATP + (R)-Pantoate + beta-Alanine <=> AMP + Diphosphate + Pantothenate (R02473, EC 6.3.2.1). Catalysed by pantoate--beta-alanine ligase: panC (U0021_04520).

## Further reactions
  3-Oxo-OPC8-CoA <=> OPC6-CoA. OPC6-CoA + Acetyl-CoA <=> CoA + 3-Oxo-OPC8-CoA (R07891, EC 2.3.1.16). Catalysed by acetyl-CoA acyltransferase: fadA (U0021_05400).
  3-Oxo-OPC6-CoA <=> OPC4-CoA. OPC4-CoA + Acetyl-CoA <=> CoA + 3-Oxo-OPC6-CoA (R07895, EC 2.3.1.16). Catalysed by acetyl-CoA acyltransferase: fadA.
  3-Oxo-OPC4-CoA <=> (+)-7-Isojasmonic acid CoA. (+)-7-Isojasmonic acid CoA + Acetyl-CoA <=> CoA + 3-Oxo-OPC4-CoA (R07899, EC 2.3.1.16). Catalysed by acetyl-CoA acyltransferase: fadA.
  Acetyl-CoA <=> Acetoacetyl-CoA. 2 Acetyl-CoA <=> CoA + Acetoacetyl-CoA (R00238, EC 2.3.1.16, 2.3.1.9). Catalysed by acetyl-CoA C-acetyltransferase: U0021_07380, U0021_08815; acetyl-CoA acyltransferase: fadA.
  Hydrogen peroxide <=> Oxygen. 2 Hydrogen peroxide <=> Oxygen + 2 H2O (R00009, EC 1.11.1.6). Catalysed by catalase: U0021_02850.
  Glycine <=> L-Serine. 5,10-Methylenetetrahydrofolate + Glycine + H2O <=> Tetrahydrofolate + L-Serine (R00945, EC 2.1.2.1). Catalysed by glycine hydroxymethyltransferase: glyA (U0021_03570).
  Glycine <=> Ammonia. Glycine + Tetrahydrofolate + NAD+ <=> 5,10-Methylenetetrahydrofolate + Ammonia + CO2 + NADH + H+ (R01221, EC 1.4.1.27). Catalysed by glycine cleavage system P protein (glycine dehydrogenase): gcvP (U0021_01855); dihydrolipoyl dehydrogenase: lpdA (U0021_05335); glycine cleavage system T protein (aminomethyltransferase): gcvT (U0021_01840); glycine cleavage system H protein: gcvH (U0021_01850).
